# Sulfur relay system - Ralstonia solanacearum CMR15
KEGG pathway rsm04122
Organism: Ralstonia solanacearum CMR15 (Prokaryotes > Bacteria > Betaproteobacteria > Ralstonia)
The steps and any description are KEGG's general ones. This genome's genes are matched to them by orthology.
Class: Genetic Information Processing > Folding, sorting and degradation

[Interactions and regulation (reference wiring, genes placed by orthology)]
  iscS/CMR15_mp10143 [iscS] activates sseA.
  iscS/CMR15_mp10143 [iscS] activates CMR15_30085 [tusA].
  moaD binds moeB.
  moaD activates moaE.
  iscS/CMR15_mp10143 [iscS] activates moeB.

[Genes]
  iscS (CMR15_20134): cysteine desulfurase (tRNA sulfurtransferase), PLP-dependent [K04487; EC 2.8.1.7]
  CMR15_mp10143: putative cysteine desulfurase (Trna sulfurtransferase)(iscS) [K04487; EC 2.8.1.7]
  sseA (CMR15_11151): 3-mercaptopyruvate sulfurtransferase [K01011; EC 2.8.1.1, 2.8.1.2]
  CMR15_30085: putative regulator, SirA-like domain [K04085; EC 2.8.1.-]
  mnmA (CMR15_10691): tRNA (5-methylaminomethyl-2-thiouridylate)-methyltransferase [K00566; EC 2.8.1.13]
  moaE (CMR15_20543): molybdopterin synthase, large subunit [K03635; EC 2.8.1.12]
  moaA (CMR15_20156): Molybdenum cofactor biosynthesis protein [K03639; EC 4.1.99.22]
  moaD (CMR15_20542): molybdenum cofactor biosynthesis protein [K03636]
  moeB (CMR15_30556): Molybdopterin biosynthesis protein moeB [K21029; EC 2.7.7.80]
  moaC (CMR15_30335): molybdenum cofactor biosynthesis protein [K03637; EC 4.6.1.17]
